KBase model GCF_000017545.1: Valine, leucine and isoleucine degradation
Organism: Fervidobacterium nodosum Rt17-B1
11 reactions and 5 genes.
The model file names no subsystems; reactions are grouped by the subsystem or pathway that their identifiers have in BiGG, VMH, KEGG or MetaCyc, so a group may be only a fragment of its pathway.

1. L-Isoleucine:2-oxoglutarate aminotransferase, EC 2.6.1.42
   2-Oxoglutarate + L-Isoleucine <=> L-Glutamate + 3MOP  (cytosol)
   Genes: FNOD_RS05050

2. L-Valine:2-oxoglutarate aminotransferase, EC 2.6.1.42, 2.6.1.6
   2-Oxoglutarate + L-Valine <=> L-Glutamate + 3-Methyl-2-oxobutanoate  (cytosol)
   Genes: FNOD_RS05050

3. L-Leucine:2-oxoglutarate aminotransferase, EC 2.6.1.42, 2.6.1.6, 2.6.1.67
   2-Oxoglutarate + L-Leucine <=> L-Glutamate + 4MOP  (cytosol)
   Genes: FNOD_RS05050

4. (S)-3-Hydroxyisobutyryl-CoA hydro-lyase, EC 4.2.1.17
   H2O + Methacrylyl-CoA <=> (S)-3-Hydroxyisobutyryl-CoA  (cytosol)
   Genes: FNOD_RS06170

5. Methylmalonyl-CoA epimerase, EC 5.1.99.1
   L-methylmalonyl-CoA <=> D-methylmalonyl-CoA  (cytosol)
   Genes: FNOD_RS06890

6. (R)-Methylmalonyl-CoA CoA-carbonylmutase, EC 5.4.99.2
   L-methylmalonyl-CoA <=> Succinyl-CoA  (cytosol)
   Genes: FNOD_RS09090

7. acetyl-CoA:propanoyl-CoA 2-C-acetyltransferase, EC 2.3.1.16, 2.3.1.9
   Acetyl-CoA + Propionyl-CoA <=> CoA + 2-Methylacetoacetyl-CoA  (cytosol)
   Genes: FNOD_RS01610

8. (2S,3S)-3-hydroxy-2-methylbutanoyl-CoA:NAD+ oxidoreductase, EC 1.1.1.178, 1.1.1.35
   NADH + H+ + 2-Methylacetoacetyl-CoA => NAD + 2-methyl-3-hydroxy-butyryl-CoA  (cytosol)

9. (2S,3S)-3-Hydroxy-2-methylbutanoyl-CoA hydro-liase, EC 4.2.1.17
   2-methyl-3-hydroxy-butyryl-CoA <=> H2O + Tiglyl-CoA  (cytosol)
   Genes: FNOD_RS06170

10. (S)-3-Hydroxy-3-methylglutaryl-CoA hydro-lyase (trans-3-methylglutaconyl-CoA-forming), EC 4.2.1.18
   HMG-CoA => H2O + 3-Methylglutaconyl-CoA  (cytosol)

11. 3-Methylcrotonoyl-CoA:carbon-dioxide ligase (ADP-forming), EC 6.4.1.4
   ADP + Phosphate + H+ + 3-Methylglutaconyl-CoA => ATP + H2CO3 + Dimethylacryloyl-CoA  (cytosol)

Genes: FNOD_RS05050, FNOD_RS06170, FNOD_RS06890, FNOD_RS09090, FNOD_RS01610